Growth in Saccharomyces cerevisiae S288C
Subsystem of The Consensus Genome-Scale Metabolic Model of Yeast (hongzhonglu/digital_cell_course), a genome-scale metabolic model of Saccharomyces cerevisiae S288C. It holds 9 reactions.

1. lipid pseudoreaction - merge (r_2108)
   lipid backbone + lipid chain → lipid  (cytoplasm)
   Evidence: PMID 18687109
   Note: pseudo-reaction part of the SLIMEr formalism (PR #112); units in mg/gDWh

2. biomass pseudoreaction (r_4041)
   55.3 ATP + 55.3 H2O + lipid + protein + carbohydrate + RNA + DNA + cofactor + ion → 55.3 ADP + biomass + 55.3 H+ + 55.3 phosphate  (cytoplasm)

3. non-growth associated maintenance reaction (r_4046)
   ATP + H2O → ADP + H+ + phosphate  (cytoplasm)

4. protein pseudoreaction (r_4047)
   0.527012 Ala-tRNA(Ala) + 0.184592 Arg-tRNA(Arg) + 0.11682 Asn-tRNA(Asn) + 0.341731 Asp-tRNA(Asp) + 0.00758126 Cys-tRNA(Cys) + 0.12107 Gln-tRNA(Gln) + 0.34667 Glu-tRNA(Glu) + 0.333575 Gly-tRNA(Gly) + 0.0761572 His-tRNA(His) + 0.22135 Ile-tRNA(Ile) + 0.340467 Leu-tRNA(Leu) + 0.328751 Lys-tRNA(Lys) + 0.0582379 Met-tRNA(Met) + 0.153808 Phe-tRNA(Phe) + 0.189187 Pro-tRNA(Pro) + 0.212964 Ser-tRNA(Ser) + 0.219857 Thr-tRNA(Thr) + 0.0326224 Trp-tRNA(Trp) + 0.117165 Tyr-tRNA(Tyr) + 0.30394 Val-tRNA(Val) → 0.527012 tRNA(Ala) + 0.184592 tRNA(Arg) + 0.11682 tRNA(Asn) + 0.341731 tRNA(Asp) + 0.00758126 tRNA(Cys) + 0.12107 tRNA(Gln) + 0.34667 tRNA(Glu) + 0.333575 tRNA(Gly) + 0.0761572 tRNA(His) + 0.22135 tRNA(Ile) + 0.340467 tRNA(Leu) + 0.328751 tRNA(Lys) + 0.0582379 tRNA(Met) + 0.153808 tRNA(Phe) + 0.189187 tRNA(Pro) + 0.212964 tRNA(Ser) + 0.219857 tRNA(Thr) + 0.0326224 tRNA(Trp) + 0.117165 tRNA(Tyr) + 0.30394 tRNA(Val) + protein  (cytoplasm)

5. carbohydrate pseudoreaction (r_4048)
   0.748515 (1->3)-beta-D-glucan [cell envelope] + 0.250092 (1->6)-beta-D-glucan [cell envelope] + 0.361415 glycogen [cytoplasm] + 0.71094 mannan [cytoplasm] + 0.138276 trehalose [cytoplasm] → carbohydrate [cytoplasm]

6. RNA pseudoreaction (r_4049)
   0.0445348 AMP + 0.0432762 CMP + 0.0445348 GMP + 0.0579921 UMP → RNA  (cytoplasm)

7. DNA pseudoreaction (r_4050)
   0.0036 dAMP + 0.0024 dCMP + 0.0024 dGMP + 0.0036 dTMP → DNA  (cytoplasm)

8. cofactor pseudoreaction (r_4598)
   0.00019 coenzyme A + 1e-05 FAD + 0.00265 NAD + 0.00015 NADH + 0.00057 NADP(+) + 0.0027 NADPH + 0.00099 riboflavin + 1.2e-06 TDP + 6.34e-05 THF + 1e-06 heme a → cofactor  (cytoplasm)
   Note: added for BiomassUpdate (PR #174)

9. ion pseudoreaction (r_4599)
   3.04e-05 iron(2+) + 0.00363 potassium + 0.00397 sodium + 0.02 sulphate + 0.00129 chloride + 0.00273 Mn(2+) + 0.000748 Zn(2+) + 0.000217 Ca(2+) + 0.00124254 Mg(2+) + 0.000659 Cu2(+) → ion  (cytoplasm)
   Note: added for BiomassUpdate (PR #174)